Vitamin B6 metabolism in Mycobacterium fortuitum subsp. fortuitum DSM 46621
Subsystem of AGORA 1.03 Mycobacterium fortuitum subsp. fortuitum DSM 46621, a genome-scale metabolic model of Mycobacterium fortuitum subsp. fortuitum DSM 46621. It holds 12 reactions and 11 genes.

1. Erythrose 4-phosphate dehydrogenase (E4PD), EC 1.2.1.72
   D-Erythrose 4-phosphate + H2O + NAD+ ⇌ 4-Phospho-D-erythronate + 2 H+ + NADH  (cytosol)
   Genes: 1214102.3.peg.1042

2. Erythronate 4-phosphate (4per) dehydrogenase (PERD), EC 1.1.1.290
   4-Phospho-D-erythronate + NAD+ ⇌ H+ + NADH + 2-Oxo-3-hydroxy-4-phosphobutanoate  (cytosol)
   Genes: 1214102.3.peg.1693 or 1214102.3.peg.4711 or 1214102.3.peg.480 or 1214102.3.peg.4861

3. O-Phospho-4-hydroxy-L-threonine:2-oxoglutarate aminotransferase (OHPBAT), EC 2.6.1.52
   L-glutamate(1-) + 2-Oxo-3-hydroxy-4-phosphobutanoate ⇌ 2-Oxoglutarate + O-Phospho-4-hydroxy-L-threonine  (cytosol)
   Genes: 1214102.3.peg.2815

4. 4-Hydroxy-L-threonine synthase (4HTHRS), EC 4.2.3, 4.2.3.1
   H2O + O-Phospho-4-hydroxy-L-threonine → 4-Hydroxy-L-threonine + phosphate  (cytosol)
   Genes: g.25575.CDS.5643

5. Pyridoxine 5-phosphate synthase (PDX5PS)
   1-deoxy-D-xylulose 5-phosphate + NAD+ + O-Phospho-4-hydroxy-L-threonine → CO2 + 2 H2O + H+ + NADH + Pyridoxine 5-phosphate + phosphate  (cytosol)

6. Pyridoxine 5-Phosphate Oxidase (PDX5PO)
   O2 + Pyridoxine 5-phosphate → Hydrogen peroxide + Pyridoxal 5-phosphate  (cytosol)
   Genes: g.25575.CDS.4175

7. pyridoxine 5-phosphate oxidase (anaerboic (PDX5PO2)
   NAD+ + Pyridoxine 5-phosphate → H+ + NADH + Pyridoxal 5-phosphate  (cytosol)
   Genes: 1214102.3.peg.4486

8. Pyridoxine biosynthesis glutamine amidotransferase (PLPS)
   Glyceraldehyde 3-phosphate + L-glutamine + D-ribulose 5-phosphate(2-) → L-glutamate(1-) + 3 H2O + H+ + phosphate + Pyridoxal 5-phosphate  (cytosol)
   Genes: 1214102.3.peg.1451

9. Pyridoxamine Kinase (PYDAMK), EC 2.7.1.35
   ATP + Pyridoxamine → ADP + H+ + Pyridoxamine 5-phosphate  (cytosol)
   Genes: g.25575.CDS.5318

10. Pyridoxamine 5-Phosphate Oxidase (PYAM5POr)
   H2O + O2 + Pyridoxamine 5-phosphate → Hydrogen peroxide + Ammonium + Pyridoxal 5-phosphate  (cytosol)
   Genes: 1214102.3.peg.4486

11. Pyridoxal Kinase (PYDXK), EC 2.7.1.35
   ATP + Pyridoxal → ADP + H+ + Pyridoxal 5-phosphate  (cytosol)
   Genes: g.25575.CDS.5318

12. Pyridoxine Kinase (PYDXNK), EC 2.7.1.35
   ATP + Pyridoxine → ADP + H+ + Pyridoxine 5-phosphate  (cytosol)
   Genes: g.25575.CDS.5318

Genes: g.25575.CDS.5643, 1214102.3.peg.1042, 1214102.3.peg.2815, g.25575.CDS.4175, 1214102.3.peg.4486, 1214102.3.peg.1693, 1214102.3.peg.4711, 1214102.3.peg.480, 1214102.3.peg.4861, 1214102.3.peg.1451, g.25575.CDS.5318